AGORA 1.03 Clostridium difficile NAP07: Glycine, serine, alanine, and threonine metabolism
Organism: Clostridium difficile NAP07
20 reactions and 25 genes.

- L-aspartate(1-) + ATP => 4-Phospho-L-aspartate + ADP in the cytosol. aspartate kinase, irreversible, encoded by 525258.3.peg.2686 or 525258.3.peg.3055.
- L-Aspartate 4-semialdehyde + NADP+ + phosphate <=> 4-Phospho-L-aspartate + H+ + NADPH in the cytosol. aspartate-semialdehyde dehydrogenase (EC 1.2.1.11), encoded by 525258.3.peg.832.
- L-homoserine + NAD+ <=> L-Aspartate 4-semialdehyde + H+ + NADH in the cytosol. homoserine dehydrogenase (NADH), encoded by 525258.3.peg.1631 or 525258.3.peg.2229 or 525258.3.peg.3216.
- L-homoserine + NADP+ <=> L-Aspartate 4-semialdehyde + H+ + NADPH in the cytosol. homoserine dehydrogenase (NADPH) (EC 1.1.1.3), encoded by 525258.3.peg.1631 or 525258.3.peg.2229 or 525258.3.peg.3216.
- ATP + L-homoserine => ADP + H+ + O-phosphonato-L-homoserine(2-) in the cytosol. homoserine kinase (EC 2.7.1.39), encoded by 525258.3.peg.2757 or 525258.3.peg.623.
- H2O + O-phosphonato-L-homoserine(2-) => phosphate + L-threonine in the cytosol. Threonine Synthase (EC 4.2.3.1), encoded by 525258.3.peg.2756.
- L-threonine => acetaldehyde + Glycine in the cytosol. Threonine aldolase, encoded by 525258.3.peg.1449.
- Glycine + H+ + Lipoylprotein => S-Aminomethyldihydrolipoylprotein + CO2 in the cytosol. glycine-cleavage complex (EC 1.4.4.2), encoded by 525258.3.peg.2298 and 525258.3.peg.2299.
- S-Aminomethyldihydrolipoylprotein + 5,6,7,8-Tetrahydrofolate => Dihydrolipolprotein + 5,10-Methylenetetrahydrofolate + Ammonium in the cytosol. glycine cleavage complex (EC 2.1.2.10), encoded by 525258.3.peg.2100.
- Dihydrolipolprotein + NAD+ => H+ + Lipoylprotein + NADH in the cytosol. glycine-cleavage complex (EC 1.8.1.4), encoded by 525258.3.peg.2100 or (525258.3.peg.2100 and 525258.3.peg.2298 and 525258.3.peg.2299) or 525258.3.peg.2106.
- L-serine + 5,6,7,8-Tetrahydrofolate <=> Glycine + H2O + 5,10-Methylenetetrahydrofolate in the cytosol. Glycine Hydroxymethyltransferase, Reversible (EC 2.1.2.1), encoded by 525258.3.peg.1232 or 525258.3.peg.1336.
- NAD+ + L-threonine => L-2-amino-3-oxobutanoic acid + H+ + NADH in the cytosol. L-threonine dehydrogenase (EC 1.1.1.103), encoded by 525258.3.peg.2449.
- L-2-amino-3-oxobutanoic acid + H+ => ammonioacetone + CO2 in the cytosol. L-2-amino-3-oxobutanoate decarboxylation (spontaneous) (EC 1.1.1.381), no gene assigned.
- ammonioacetone + H+ + NADH => 1-Aminopropan-2-ol + NAD+ in the cytosol. aminopropanol dehydrogenase, no gene assigned.
- L-threonine => 2-Oxobutanoate + Ammonium in the cytosol. L-Threonine Deaminase (EC 4.3.1.19), encoded by 525258.3.peg.1524 or 525258.3.peg.2718 or 525258.3.peg.789.
- 2-Oxobutanoate + CoA + NAD+ => CO2 + NADH + Propanoyl-CoA in the cytosol. 2-Oxobutanoate Dehydrogenase, Cytosolic, no gene assigned.
- 3-Phospho-D-glycerate + NAD+ <=> 3-phosphonatooxypyruvate(3-) + H+ + NADH in the cytosol. 3-Phospho-D-glycerateNAD+ 2-oxidoreductase, encoded by 525258.3.peg.1919 or 525258.3.peg.919.
- 3-phosphonatooxypyruvate(3-) + L-glutamate(1-) => 2-Oxoglutarate + O-Phospho-L-serine in the cytosol. Phosphoserine Transaminase (EC 2.6.1.52), no gene assigned.
- H2O + O-Phospho-L-serine => phosphate + L-serine in the cytosol. Phosphoserine Phosphatase (L-Serine) (EC 3.1.3.3), encoded by 525258.3.peg.1931 or 525258.3.peg.413.
- pyruvate + L-serine <=> L-alanine + 3-hydroxypyruvate in the cytosol. serine-pyruvate aminotransferase (EC 2.6.1.51), encoded by 525258.3.peg.1920.